One subsystem of Model Exported from COBRA Toolbox (emilpaulitz/PCM), a genome-scale metabolic model of an organism or community that the file does not name: 42 reactions and 20 genes.

reaction | equation | compartment | EC | gene rule | PMID
AGN dehydratase | H+, proton + Arogenate + 1.70005 prot_G00292 -> H2O, water + CO2, carbon dioxide + Phenylalanine | chloroplast | 4.2.1.91 | ATAre_6_1G17040 | -
chorismate pyruvate-lyase (amino-accepting; anthranilate-forming) (reversible) | H2O, water + Pyruvate + H+, proton + Anthranilate + 12.1432 prot_G01554 -> Chorismate + Ammonia | chloroplast | 4.1.3.27 | ATAre_6_5G56050 | -
chorismate pyruvate-lyase (amino-accepting; anthranilate-forming) | Chorismate + Ammonia + 12.1432 prot_G01554 -> H2O, water + Pyruvate + H+, proton + Anthranilate | chloroplast | 4.1.3.27 | ATAre_6_5G56050 | -
prephenate hydro-lyase (decarboxylating; phenylpyruvate-forming) (reversible) | H2O, water + Phenylpyruvate + CO2, carbon dioxide + 1.70005 prot_G00292 -> H+, proton + Prephenate | chloroplast | 4.2.1.91, 4.2.1.51 | ATAre_6_1G17040 | -
AGN dehydratase | H+, proton + Arogenate + 1.75027 prot_G00420 -> H2O, water + CO2, carbon dioxide + Phenylalanine | chloroplast | 4.2.1.91 | ATAre_6_2G26930 | -
prephenate hydro-lyase (decarboxylating; phenylpyruvate-forming) (reversible) | H2O, water + Phenylpyruvate + CO2, carbon dioxide + 1.75027 prot_G00420 -> H+, proton + Prephenate | chloroplast | 4.2.1.91, 4.2.1.51 | ATAre_6_2G26930 | -
AGN dehydratase | H+, proton + Arogenate + 1.60301 prot_G00736 -> H2O, water + CO2, carbon dioxide + Phenylalanine | chloroplast | 4.2.1.91 | ATAre_6_3G16850 | -
prephenate hydro-lyase (decarboxylating; phenylpyruvate-forming) (reversible) | H2O, water + Phenylpyruvate + CO2, carbon dioxide + 1.60301 prot_G00736 -> H+, proton + Prephenate | chloroplast | 4.2.1.91, 4.2.1.51 | ATAre_6_3G16850 | -
AGN dehydratase | H+, proton + Arogenate + 1.74212 prot_G01329 -> H2O, water + CO2, carbon dioxide + Phenylalanine | chloroplast | 4.2.1.91 | ATAre_6_5G29350 | -
prephenate hydro-lyase (decarboxylating; phenylpyruvate-forming) (reversible) | H2O, water + Phenylpyruvate + CO2, carbon dioxide + 1.74212 prot_G01329 -> H+, proton + Prephenate | chloroplast | 4.2.1.91, 4.2.1.51 | ATAre_6_5G29350 | -
prephenate hydro-lyase (decarboxylating; phenylpyruvate-forming) | H+, proton + Prephenate + 64.8142 prot_G00292 -> H2O, water + Phenylpyruvate + CO2, carbon dioxide | chloroplast | 4.2.1.91, 4.2.1.51 | ATAre_6_1G17040 | -
L-Phenylalanine:2-oxoglutarate aminotransferase (reversible) | Glutamate + Phenylpyruvate + 0.0205439 prot_G00463 -> alpha-Ketoglutarate, 2-Oxoglutarate + Phenylalanine | chloroplast | 2.6.1.1, 2.6.1.9 | ATAre_6_2G21880 | -
L-Phenylalanine:2-oxoglutarate aminotransferase | alpha-Ketoglutarate, 2-Oxoglutarate + Phenylalanine + 0.0205439 prot_G00463 -> Glutamate + Phenylpyruvate | chloroplast | 2.6.1.1, 2.6.1.9 | ATAre_6_2G21880 | -
L-Phenylalanine:2-oxoglutarate aminotransferase (reversible) | Glutamate + Phenylpyruvate + 0.0206248 prot_G00998 -> alpha-Ketoglutarate, 2-Oxoglutarate + Phenylalanine | chloroplast | 2.6.1.1, 2.6.1.9 | ATAre_6_4G38950 | -
L-Phenylalanine:2-oxoglutarate aminotransferase | alpha-Ketoglutarate, 2-Oxoglutarate + Phenylalanine + 0.0206248 prot_G00998 -> Glutamate + Phenylpyruvate | chloroplast | 2.6.1.1, 2.6.1.9 | ATAre_6_4G38950 | -
L-arogenate:2-oxoglutarate aminotransferase (reversible) | Glutamate + Prephenate + 0.196537 prot_G00463 -> alpha-Ketoglutarate, 2-Oxoglutarate + Arogenate | chloroplast | 2.6.1.79 | ATAre_6_2G21880 | -
L-arogenate:2-oxoglutarate aminotransferase | alpha-Ketoglutarate, 2-Oxoglutarate + Arogenate + 0.0589611 prot_G00463 -> Glutamate + Prephenate | chloroplast | 2.6.1.79 | ATAre_6_2G21880 | -
prephenate hydro-lyase (decarboxylating; phenylpyruvate-forming) | H+, proton + Prephenate + 66.7292 prot_G00420 -> H2O, water + Phenylpyruvate + CO2, carbon dioxide | chloroplast | 4.2.1.91, 4.2.1.51 | ATAre_6_2G26930 | -
prephenate hydro-lyase (decarboxylating; phenylpyruvate-forming) | H+, proton + Prephenate + 61.1146 prot_G00736 -> H2O, water + Phenylpyruvate + CO2, carbon dioxide | chloroplast | 4.2.1.91, 4.2.1.51 | ATAre_6_3G16850 | -
prephenate hydro-lyase (decarboxylating; phenylpyruvate-forming) | H+, proton + Prephenate + 66.4184 prot_G01329 -> H2O, water + Phenylpyruvate + CO2, carbon dioxide | chloroplast | 4.2.1.91, 4.2.1.51 | ATAre_6_5G29350 | -
Chorismate pyruvatemutase (reversible) | Prephenate + 9.46846e-05 prot_G00731 -> Chorismate | chloroplast | 5.4.99.5 | ATAre_6_3G38150 | -
Chorismate pyruvate-lyase (amino-accepting) | Glutamine + Chorismate + 31.5484 prot_A0A1I9LMN9 + 28.0623 prot_G00586 + 12.1432 prot_G01554 -> Pyruvate + Glutamate + H+, proton + Anthranilate | chloroplast | 4.1.3.27 | At3g55870 and ATAre_6_2G28600 and ATAre_6_5G56050 | -
prephenate:NADP+ oxidoreductase(decarboxylating) | NADP+ + H+, proton + Prephenate + 0.44804 prot_standard -> NADPH + 3-(4-Hydroxyphenyl)pyruvate + CO2, carbon dioxide | chloroplast | 1.3.1.13 | - | -
(1S,2R)-1-C-(indol-3-yl)glycerol 3-phosphate D-glyceraldehyde-3-phosphate-lyase (reversible) | 2 H+, proton + Glyceraldehyde 3-phosphate + Indole + 1095.28 prot_G00668 + 1602.02 prot_G00955 -> Indoleglycerol phosphate | chloroplast | 4.2.1.20, 4.1.2.8 | ATAre_6_3G49780 and ATAre_6_4G34090 | -
(1S,2R)-1-C-(indol-3-yl)glycerol 3-phosphate D-glyceraldehyde-3-phosphate-lyase | Indoleglycerol phosphate + 494.642 prot_G00668 + 723.495 prot_G00955 -> 2 H+, proton + Glyceraldehyde 3-phosphate + Indole | chloroplast | 4.2.1.20, 4.1.2.8 | ATAre_6_3G49780 and ATAre_6_4G34090 | -
(1S,2R)-1-C-(indol-3-yl)glycerol 3-phosphate D-glyceraldehyde-3-phosphate-lyase (reversible) | 2 H+, proton + Glyceraldehyde 3-phosphate + Indole + 1095.28 prot_G00668 + 1684.13 prot_G01459 -> Indoleglycerol phosphate | chloroplast | 4.2.1.20, 4.1.2.8 | ATAre_6_3G49780 and ATAre_6_5G53010 | -
(1S,2R)-1-C-(indol-3-yl)glycerol 3-phosphate D-glyceraldehyde-3-phosphate-lyase | Indoleglycerol phosphate + 494.642 prot_G00668 + 760.573 prot_G01459 -> 2 H+, proton + Glyceraldehyde 3-phosphate + Indole | chloroplast | 4.2.1.20, 4.1.2.8 | ATAre_6_3G49780 and ATAre_6_5G53010 | -
N-(5-Phospho-beta-D-ribosyl)anthranilate ketol-isomerase | 3 H+, proton + N-(5-Phospho-D-ribosyl)anthranilate + 0.0506966 prot_G00386 -> 1-(2-Carboxyphenylamino)-1-deoxy-D-ribulose 5-phosphate | chloroplast | 5.3.1.24 | ATAre_6_1G16550 | -
1-(2-Carboxyphenylamino)-1-deoxy-D-ribulose-5-phosphate carboxy-lyase(cyclizing) | 1-(2-Carboxyphenylamino)-1-deoxy-D-ribulose 5-phosphate + 0.44804 prot_standard -> H2O, water + Indoleglycerol phosphate + CO2, carbon dioxide | chloroplast | 4.1.1.48 | - | -
L-serine hydro-lyase [adding 1-C-(indol-3-yl)glycerol 3-phosphate; L-tryptophan and glyceraldehyde-3-phosphate-forming] | Indoleglycerol phosphate + Serine + 127.782 prot_G00668 + 186.903 prot_G00955 -> H2O, water + L-Tryptophan + 2 H+, proton + Glyceraldehyde 3-phosphate | chloroplast | 4.2.1.20 | ATAre_6_3G49780 and ATAre_6_4G34090 | -
N-(5-Phospho-beta-D-ribosyl)anthranilate ketol-isomerase | 3 H+, proton + N-(5-Phospho-D-ribosyl)anthranilate + 0.0663312 prot_G00310 -> 1-(2-Carboxyphenylamino)-1-deoxy-D-ribulose 5-phosphate | chloroplast | 5.3.1.24 | ATAre_6_1G36100 | -
N-(5-Phospho-beta-D-ribosyl)anthranilate ketol-isomerase | 3 H+, proton + N-(5-Phospho-D-ribosyl)anthranilate + 0.0541496 prot_G01331 -> 1-(2-Carboxyphenylamino)-1-deoxy-D-ribulose 5-phosphate | chloroplast | 5.3.1.24 | ATAre_6_5G14340 | -
L-serine hydro-lyase [adding 1-C-(indol-3-yl)glycerol 3-phosphate; L-tryptophan and glyceraldehyde-3-phosphate-forming] | Indoleglycerol phosphate + Serine + 127.782 prot_G00668 + 196.481 prot_G01459 -> H2O, water + L-Tryptophan + 2 H+, proton + Glyceraldehyde 3-phosphate | chloroplast | 4.2.1.20 | ATAre_6_3G49780 and ATAre_6_5G53010 | -
L-serine hydro-lyase (adding indole; L-tryptophan-forming) | Indole + Serine + 1095.28 prot_G00668 + 1602.02 prot_G00955 -> H2O, water + L-Tryptophan | chloroplast | 4.2.1.20 | ATAre_6_3G49780 and ATAre_6_4G34090 | -
L-serine hydro-lyase (adding indole; L-tryptophan-forming) | Indole + Serine + 1095.28 prot_G00668 + 1684.13 prot_G01459 -> H2O, water + L-Tryptophan | chloroplast | 4.2.1.20 | ATAre_6_3G49780 and ATAre_6_5G53010 | -
N-(5-Phospho-D-ribosyl)anthranilate:pyrophosphate phosphoribosyl-transferase (reversible) | Anthranilate + 5-Phosphoribosyl 1-pyrophosphate + 2.42304 prot_G01201 -> Diphosphate, Pyrophosphate + N-(5-Phospho-D-ribosyl)anthranilate | chloroplast | 2.4.2.18 | ATAre_6_5G25560 | -
N-(5-Phospho-D-ribosyl)anthranilate:pyrophosphate phosphoribosyl-transferase | Diphosphate, Pyrophosphate + N-(5-Phospho-D-ribosyl)anthranilate + 2.42304 prot_G01201 -> Anthranilate + 5-Phosphoribosyl 1-pyrophosphate | chloroplast | 2.4.2.18 | ATAre_6_5G25560 | -
Chorismate pyruvate-lyase (amino-accepting) | Glutamine + Chorismate + 28.0623 prot_G00586 + 26.6169 prot_G01244 + 12.1432 prot_G01554 -> Pyruvate + Glutamate + H+, proton + Anthranilate | chloroplast | 4.1.3.27 | ATAre_6_2G28600 and ATAre_6_5G14470 and ATAre_6_5G56050 | -
Chorismate pyruvatemutase | Chorismate + 2.43541e-05 prot_G00731 -> Prephenate | chloroplast | 5.4.99.5 | ATAre_6_3G38150 | -
L-arogenate:2-oxoglutarate aminotransferase (reversible) | Aspartate + Prephenate + 0.217949 prot_Q9SIE1 -> Oxaloacetate + Arogenate | chloroplast | 2.6.1.57, 2.6.1.78 | At2g22250 | -
L-arogenate:2-oxoglutarate aminotransferase | Oxaloacetate + Arogenate + 0.0283333 prot_Q9SIE1 -> Aspartate + Prephenate | chloroplast | 2.6.1.57, 2.6.1.78 | At2g22250 | -
L-arogenate:NADP+ oxidoreductase | NADP+ + Arogenate + 0.11183 prot_G00126 -> NADPH + L-Tyrosine + CO2, carbon dioxide | chloroplast | 1.3.1.78 | ATAre_6_1G24410 | -

Genes: ATAre_6_1G17040, ATAre_6_2G26930, ATAre_6_3G16850, ATAre_6_5G29350, ATAre_6_3G49780, ATAre_6_4G34090, ATAre_6_5G53010, ATAre_6_2G21880, ATAre_6_4G38950, ATAre_6_1G24410, ATAre_6_5G56050, At3g55870, ATAre_6_2G28600, ATAre_6_5G14470, ATAre_6_5G25560, ATAre_6_3G38150, At2g22250, ATAre_6_1G16550, ATAre_6_1G36100, ATAre_6_5G14340

Subsystem: Phenylalanine, tyrosine and tryptophan biosynthesis